One subsystem of AGORA2 Klebsiella pneumoniae subsp pneumoniae 12 3578, a genome-scale metabolic model of Klebsiella pneumoniae subsp pneumoniae 12 3578, version 2.01: 3 reactions and 4 genes.
Reactions are grouped by the subsystem they have in other AGORA2 strains.

- ATP + Dimethylallyl diphosphate + H+ <-> Isopentenyladenosine-5-triphosphate + Diphosphate in the cytoplasm. 2-Isopentenyl-diphosphate:ATP delta2-isopentenyltransferase, encoded by J175_RS0112505 or WP_004206182.1.
- O-Acetyl-L-serine + trans-Zeatin <-> Acetate + H+ + Lupinate in the cytoplasm. O-Acetyl-L-serine acetate-lyase (adding N6-substituted adenine), encoded by WP_017899607.1 or WP_004203118.1.
- ADP + Dimethylallyl diphosphate + H+ <-> Isopnetenyladenosine-5-diphosphate + Diphosphate in the cytoplasm. 2-Isopentenyl-diphosphate:ADP delta2-isopentenyltransferase, encoded by WP_004206182.1 or J175_RS0112505.

Genes: J175_RS0112505, WP_004206182.1, WP_017899607.1, WP_004203118.1

Subsystem: Zeatin biosynthesis